Reactions with no subsystem in Ligilactobacillus salivarius
Subsystem of 1624.699 (emmamglass/ProbioticsAndWomensHealth), a genome-scale metabolic model of Ligilactobacillus salivarius. It holds 96 reactions and 91 genes.
The model names genes by KEGG entries, such as efl:EF62_0496. These are probably homologs, not this organism's own genes.

1. rxn03282 (rxn03282_c), EC 1.1.1.1
   5beta-Cholestane-3alpha,7alpha,26-triol + NAD <-> 3alpha,7alpha-Dihydroxy-5beta-cholestan-26-al + NADH + H+  (cytosol)
   Genes: efl:EF62_0496 or lzh:D1B17_04335

2. NADH:(quinone-acceptor) oxidoreductase (rxn06429_c), EC 1.6.5.2
   Vitamin K + NADH + H+ <-> Reduced Vitamin K + NAD  (cytosol)
   Genes: bsto:C0V70_12380 or lhr:R0052_06525 or bbd:Belba_2753 or lsl:LSL_0973

3. Pled (rxn26310_c), EC 2.7.7.65
   2 GTP <-> cdiGMP + 2 PPi + 2 H+  (cytosol)
   Genes: mls:MSLAZ_1145 or rbs:RHODOSMS8_01342 or nap:C3L23_00405 or wsu:WS0344 or gba:J421_2715 or aex:Astex_3141 or dwd:DSCW_20990

4. N-Acetylmuramoyl-Ala amidohydrolase (rxn02875_c), EC 3.5.1.28
   N-Acetylmuramoyl-Ala + H2O <-> N-Acetyl-D-muramoate + L-Alanine  (cytosol)
   Genes: ilo:IL0330 or cth:Cthe_0605 or cno:NT01CX_2157 or lsj:LSJ_1564c or stc:str2006 or vpn:A21D_03987 or lsl:LSL_0899 or lsl:LSL_1516 or ppe:PEPE_0453 or lagl:BEN83_01795

5. Protein biosynthesis (protein_rxn)
   0.05 L-Histidine + 0.5 L-Alanine + 0.25 L-Arginine + 0.5 L-Asparagine + 0.5 L-Aspartate + 0.05 L-Cysteine + 0.25 L-Glutamine + 0.5 L-Glutamate + 0.5 Glycine + 0.5 L-Isoleucine + 0.5 L-Leucine + 0.5 L-Lysine + 0.25 L-Methionine + 0.5 L-Phenylalanine + 0.25 L-Proline + 0.5 L-Serine + 0.5 L-Threonine + 0.05 L-Tryptophan + 0.25 L-Tyrosine + 0.5 L-Valine + H2O + 20 ATP -> Protein biosynthesis + 20 ADP + 20 Phosphate  (cytosol)

6. Biomass Reaction (biomass_GmPos)
   0.4 Protein biosynthesis + 0.15 RNA transcription + 0.05 DNA replication + 0.05 Lipid + 0.2 Cell Wall polymer + 0.2 Cofactor Pool + 20 H2O + 20 ATP -> Biomass + 20 ADP + 20 Phosphate  (cytosol)

7. dTDPglucose 4-epimerase (rxn32605_c), EC 5.1.3.2
   dTDPglucose <-> dTDP-galactose  (cytosol)
   Genes: lsj:LSJ_0986c or lsi:HN6_00317 or lsl:LSL_1507

8. 2-dehydro-L-idonate:NADP+ 5-oxidoreductase (rxn15833_c), EC 1.1.1.274
   2-Dehydro-D-galactonate + NADP <-> 2,5-diketo-D-gluconate + NADPH + H+  (cytosol)
   Genes: acq:AM609_02405 or sro:Sros_7952 or lde:LDBND_1749 or lzh:D1B17_01065 or aab:A4R43_38380

9. Se-Adenosylselenohomocysteine hydrolase (rxn03378_c), EC 3.3.1.1
   Se-Adenosylselenohomocysteine + H2O <-> Selenohomocysteine + Adenosine  (cytosol)
   Genes: stl:stu0293

10. Dihydrolipoamide Dehydrogenase (rxn38078_c), EC 1.8.1.4
   Dihydrolipoamide + NAD <-> Lipoamide + NADH + H+  (cytosol)
   Genes: lsl:LSL_0156

11. 3-Methyl-2-Oxobutanoate:Lipoamide Oxidoreductase(Decarboxylating And Acceptor-2-Methylpropanoylating) (rxn30541_c), EC 1.2.4.4
   H+ + 3-Methyl-2-oxobutanoate + Lipoamide -> S-(2-Methylpropionyl)-dihydrolipoamide + CO2  (cytosol)
   Genes: sta:STHERM_c19760 or app:CAP2UW1_1243

12. 2-oxoisovalerate dehydrogenase, putative / 3-methyl-2-oxobutanoate dehydrogenase, putative / branched-chain alpha-keto acid dehydrogenase E1 alpha subunit, putative (rxn31250_c), EC 1.2.4.4
   2-Oxo-3-methylvalerate + H+ + Lipoamide <-> S-(2-Methylbutanoyl)-dihydrolipoamide + CO2  (cytosol)
   Genes: sta:STHERM_c19760 or app:CAP2UW1_1243

13. PYRUVATEDECARB-RXN (rxn38276_c), EC 1.2.4.1
   Pyruvate + H+ + Lipoamide -> S-Acetyldihydrolipoamide + CO2  (cytosol)
   Genes: lsl:LSL_0154 or lsl:LSL_0153

14. Atp:L-Selenomethione S-Adenosyltransferase (rxn03264_c), EC 2.5.1.6
   Selenomethionine + H2O + ATP <-> Se-Adenosylselenomethionine + Phosphate + PPi + H+  (cytosol)
   Genes: lsi:HN6_00411

15. Glucose 6-Phosphate Dehydrogenase (G6P-A) (rxn35355_c), EC 1.1.1.49
   NADP + 6-O-phosphonato-alpha-D-glucopyranose <-> NADPH + H+ + 6-phospho-D-glucono-1-5-lactone  (cytosol)
   Genes: lsj:LSJ_0491

16. Udp-N-Acetyl-D-Galactosamine:D-Glucuronyl-N-Acetyl-1,3-Beta-D-Galactosaminylproteoglycan Beta-1,4-N-Acetylgalactosaminyltransferase (rxn06741_c), EC 2.4.1.175
   D-Glucuronyl-N-acetyl-1,3-beta-D-galactosaminylproteoglycan + UDP-N-acetyl-D-galactosamine <-> N-Acetyl-beta-D-galactosaminyl-1,4-beta-D-glucuronyl-N-acetyl-1,3- beta-D-galactosaminylproteoglycan + UDP  (cytosol)
   Genes: ifl:C1H71_08995

17. 3'(2'),5'-BISPHOSPHATE-NUCLEOTIDASE-RXN (rxn32810_c), EC 3.1.3.7
   Adenosine 3-5-bisphosphate + H2O -> Phosphate + AMP  (cytosol)
   Genes: capn:CBG49_08815 or zpr:ZPR_1688 or dal:Dalk_2742 or pdh:B9T62_09705 or kst:KSMBR1_2007 or lsi:HN6_00919

18. ATP:adenylylsulfate 3'-phosphotransferase (rxn03372_c), EC 2.7.1.25
   Adenylylselenate + ATP <-> 3'-Phosphoadenylylselenate + ADP + H+  (cytosol)
   Genes: fer:FNB15_04195 or bcee:V568_102001 or cad:Curi_c25190 or kna:B0W47_02390 or brk:CWS35_01960

19. Fructokinase (rxn33497_c), EC 2.7.1.1, 2.7.1.4
   ATP + D-Fructose <-> D-fructose-6-phosphate + ADP + H+  (cytosol)
   Genes: lsl:LSL_1461

20. 4-(phosphonooxy)threonine:NAD oxidoreductase (rxn11663_c), EC 1.1.1.262
   NAD + 4-(Phosphonooxy)-threonine -> NADH + CO2 + 3-Amino-2-oxopropyl phosphate  (cytosol)
   Genes: rhj:HZY79_12550

21. Glycodeoxycholate amidohydrolase (rxn03094_c), EC 3.5.1.24
   Glycodeoxycholate + H2O <-> Deoxycholate + Glycine  (cytosol)
   Genes: cbf:CLI_2250 or lsj:LSJ_2111

22. Taurodeoxycholate amidohydrolase (rxn03095_c), EC 3.5.1.24
   Taurodeoxycholate + H2O <-> Taurine + Deoxycholate  (cytosol)
   Genes: cbf:CLI_2250 or lsj:LSJ_2111

23. glutathione-disulfide reductase (rxn34789_c), EC 1.8.1.7
   NADH + H+ + Oxidized glutathione <-> NAD + 2 GSH  (cytosol)
   Genes: llm:llmg_2331

24. CTP:tRNA cytidylyltransferase (rxn16221_c), EC 2.7.7.72
   tRNA with a 3' cytidine + CTP <-> tRNA with a 3' CC + PPi + H+  (cytosol)
   Genes: cni:Calni_0967 or lsi:HN6_00620

25. ATP:tRNA adenylyltransferase (rxn16223_c), EC 2.7.7.72
   tRNA with a 3' CC + ATP <-> tRNA with a 3' CCA end + PPi + H+  (cytosol)
   Genes: cni:Calni_0967 or lsi:HN6_00620

26. UDP-glucose:ditrans,octacis-undecaprenyl-phosphate glucose phosphotransferase (rxn16485_c), EC 2.7.8.31
   (2Z,6Z,10Z,14Z,18Z,22Z,26Z,30Z,34E,38E)-3,7,11,15,19,23,27,31,35,39,43-undecamethyltetratetraconta-2,6,10,14,18,22,26,30,34,38,42-undecaen-1-yl phosphate + UDP-glucose <-> alpha-D-Glucopyranosyl-diphospho-ditrans,octacis-undecaprenol + UMP  (cytosol)
   Genes: hpel:HZS54_06045 or bic:LMTR13_09660

27. (S)-2-Acetolactate pyruvate-lyase (carboxylating) (rxn34626_c), EC 2.2.1.6
   2-Hydroxyethyl-ThPP + Pyruvate <-> TPP + (2S)-2-hydroxy-2-methyl-3-oxobutanoate  (cytosol)
   Genes: lsl:LSL_0186

28. (S)-2-Aceto-2-hydroxybutanoate pyruvate-lyase (carboxylating) (rxn31792_c), EC 2.2.1.6
   2-Oxobutyrate + 2-Hydroxyethyl-ThPP <-> 2-Aceto-2-hydroxybutanoate + TPP  (cytosol)
   Genes: lsl:LSL_0186

29. 2-Acetolactate pyruvate-lyase (carboxylating) (rxn33391_c), EC 2.2.1.6
   Pyruvate + 2-Hydroxyethyl-ThPP <-> TPP + ALCTT  (cytosol)
   Genes: lsl:LSL_0186

30. Lumped Isoleucine Synthesis (rxn33937_c), EC 1.1.1.86, 4.2.1.9
   NADPH + H+ + 2-Aceto-2-hydroxybutanoate <-> H2O + NADP + 3MOP  (cytosol)

31. Reduced-Riboflavin:Nad+ Oxidoreductase (rxn08521_c), EC 1.5.1.30, 1.5.1.41
   NADH + 2 H+ + Riboflavin <-> Reduced riboflavin + NAD  (cytosol)
   Genes: ljf:FI9785_1677

32. Fadh2:Nad+ Oxidoreductase (rxn08458_c), EC 1.5.1.37
   FAD + NADH + H+ <-> FADH2 + NAD  (cytosol)
   Genes: ljf:FI9785_1677

33. Melibiose Galactohydrolase (Glc-A) (rxn34775_c)
   H2O + Melibiose <-> Galactose + ALPHA-D-GLUCOSE  (cytosol)
   Genes: lsj:LSJ_0369 or lsl:LSL_1010

34. B-Galactosidase (rxn29965_c), EC 3.2.1.108, 3.2.1.23
   D-Glucose + Galactose -> LACT + H2O  (cytosol)
   Genes: lsl:LSL_0376 or lrs:PX52LOC_03356

35. GDP-mannose:D-Glc-beta-(1->4)-Glc-alpha-1-diphospho-ditrans,octacis-undecaprenol 3-alpha-mannosyltransferase (rxn16581_c), EC 2.4.1.252
   D-Glc-beta-(1->4)-Glc-alpha-1-diphospho-ditrans,octacis-undecaprenol + GDP-mannose <-> D-Man-alpha-(1->3)-D-Glc-beta-(1->4)-D-Glc-alpha-1-diphospho-ditrans,octacis-undecaprenol + GDP  (cytosol)
   Genes: fes:HER31_17020

36. ATP:N-acetyl-D-glucosamine 1-phosphotransferase (rxn15882_c), EC 2.7.1.162
   ATP + N-Acetyl-beta-D-glucosamine <-> 2-acetamido-2-deoxy-1-O-phosphonato-alpha-D-glucopyranose + ADP + H+  (cytosol)
   Genes: mbas:ALGA_0544

37. Udp Glucose Nad 6 Oxidoreductase (rxn31394_c)
   H2O + NAD + UDP-glucose -> NADH + 4 H+ + UDPglucuronate  (cytosol)
   Genes: lsi:HN6_00803

38. Alpha-D-Glucuronate:N-Acetyl-Beta-D-Galactosaminyl-(1->4)-Beta-D-Glucuronosyl-Proteoglycan 3-Beta-Glucuronosyltransferase (rxn07241_c), EC 2.4.1.226
   N-Acetyl-beta-D-galactosaminyl-(1->4)-beta-D- glucuronosylproteoglycan + UDPglucuronate <-> beta-D-Glucuronosyl-(1->3)-N-acetyl-beta-D-galactosaminyl-(1->4)- beta-D-glucuronosylproteoglycan + UDP  (cytosol)
   Genes: ifl:C1H71_08995

39. tRNA-guanine:queuine tRNA-ribosyltransferase (rxn06485_c), EC 2.4.2.29
   Base Q + tRNA guanine <-> tRNA queuine + Guanine  (cytosol)
   Genes: psf:PSE_3210 or lsi:HN6_00925

40. O3-Acetyl-L-serine acetate-lyase (adding hydrogen sulfide) (rxn33241_c), EC 2.5.1.47, 2.5.1.49
   H2S2O3 + O-Acetyl-L-serine + trdrd <-> Acetate + H+ + Sulfite + L-Cysteine + trdox  (cytosol)
   Genes: lsl:LSL_0026 or lsj:LSJ_1753 or lsj:LSJ_1760c

41. Hydrogen Sulfide Nadp Oxidoreductase (rxn31408_c)
   3 H2O + NADP + H2S <-> NADPH + 5 H+ + Sulfite  (cytosol)
   Genes: mgro:FZ046_15980

42. Amp,Sulfite:Thioredoxin-Disulfide Oxidoreductase(Adenosine-5'-Phosphosulfate-Forming) (rxn05256_c), EC 1.8.4.10
   APS + trdrd <-> AMP + H+ + Sulfite + trdox  (cytosol)

43. precorrin-6Y C5,15-methyltransferase (decarboxylating) (rxn04051_c), EC 2.1.1.132
   Cobalt-precorrin 6B + 2 S-Adenosyl-L-methionine <-> Cobalt-precorrin 8 + CO2 + 2 S-Adenosyl-homocysteine + H+  (cytosol)
   Genes: mbg:BN140_1584

44. 4-Carboxy-4-hydroxy-2-oxoadipate hydro-lyase (rxn03272_c), EC 4.2.1.80
   4-Carboxy-4-hydroxy-2-oxoadipate <-> 4-Carboxy-2-oxo-3-hexenedioate + H2O  (cytosol)
   Genes: ebw:BWG_0239

45. UDP-N-acetyl-D-glucosamine:protein-O-beta-N-acetyl-D-glucosaminyl transferase (rxn16520_c), EC 2.4.1.255
   [Protein]-L-serine + UDP-N-acetylglucosamine <-> [Protein]-3-O-(N-acetyl-D-glucosaminyl)-L-serine + UDP  (cytosol)
   Genes: dar:Daro_0785

46. 1.3.1.10-RXN (rxn37889_c), EC 1.3.1.104, 1.3.1.39
   Acyl-[acyl-carrier protein] + NADP <-> trans-2,3-Dehydroacyl-[acyl-carrier protein] + NADPH + H+  (cytosol)
   Genes: lsi:HN6_00428

47. Monocarboxylic acid amide amidohydrolase (rxn06522_c), EC 3.5.1.4
   Monocarboxylic acid amide + H2O <-> NH3 + Carboxylic acid  (cytosol)
   Genes: lagg:B0E33_10030

48. 6-Phospho-Beta-D-Glucosyl-(1->4)-D-Glucose 6-Phosphoglucohydrolase (rxn15078_c), EC 3.2.1.86
   cellobiose 6-phoshate + H2O <-> beta-D-Glucose + beta-D-Glucose 6-phosphate  (cytosol)
   Genes: lsj:LSJ_2002c

49. Udp-Glucose:1,2-Diacyl-3-O-(Alpha-D-Glucopyranosyl)-Sn-Glycerol (1->2) Glucosyltransferase (rxn06869_c), EC 2.4.1.208
   1,2-Diacyl-3-O-(alpha-D-glucopyranosyl)-sn-glycerol + UDP-glucose <-> Glcalpha1->2Glcalpha1->3acyl2Gro + UDP  (cytosol)
   Genes: fma:FMG_0874

50. [enzyme]-S-sulfanylcysteine:tRNA-uridine sulfurtransferase(ATP-hydrolysing) (rxn14132_c), EC 2.8.1.4
   tRNA uridine + C15812 + ATP <-> tRNA containing s2U + C15811 + PPi + AMP  (cytosol)
   Genes: lsj:LSJ_0882

51. Os03g0599800 protein (rxn21936_c), EC 5.4.99.30
   UDP-L-arabinofuranose <-> UDP-L-arabinose  (cytosol)
   Genes: lsj:LSJ_1605c

52. Hydrogen-sulfide:ferredoxin oxidoreductase (rxn35488_c), EC 1.8.7.1
   7 H+ + Selenite + 6 Reducedferredoxin <-> 3 H2O + Selenide + 6 Oxidizedferredoxin  (cytosol)
   Genes: ppn:Palpr_1617

53. R05617_c (rxn31476_c)
   14 Farnesylfarnesylgeraniol + 37 1-4-Dihydroxy-2-naphthoate <-> 27 CO2 + 14 PPi + 135 H+ + 47 2dmmq7  (cytosol)
   Genes: lsl:LSL_1027

54. Acylphosphatase (rxn34191_c), EC 3.6.1.7
   H2O + 1,3-Bisphospho-D-glycerate -> Phosphate + H+ + 3-Phosphoglycerate  (cytosol)
   Genes: lsj:LSJ_0571c

55. RNA transcription (rna_rxn)
   0.5 CTP + 0.5 UTP + 2 ATP + 0.5 GTP + H2O -> RNA transcription + 2 ADP + 2 Phosphate + PPi  (cytosol)

56. diacylglycerol kinase (n-C16:0) (rxn34879_c), EC 2.7.1.107
   1,2-Diacyl-sn-glycerol dihexadecanoyl + ATP <-> 1,2-dihexadecanoyl-sn-glycerol 3-phosphate + ADP  (cytosol)

57. Phospholipase A1 (phosphatidate, n-C16:0) (periplasm) (rxn09126_c), EC 3.1.1.32
   H2O + 1,2-dihexadecanoyl-sn-glycerol 3-phosphate <-> H+ + Palmitate + 2-hexadecanoyl-sn-glycerol 3-phosphate  (cytosol)

58. Lysophospholipase L2 (2-acylglycerophosphotidate, n-C16:0) (rxn08820_c), EC 3.1.1.5
   2-hexadecanoyl-sn-glycerol 3-phosphate + H2O <-> 2 H+ + Glycerol-3-phosphate + Palmitate  (cytosol)

59. glycerol-3-phosphate acyltransferase (C14:0) (rxn08547_c), EC 2.3.1.15
   Glycerol-3-phosphate + Myristoyl-ACP <-> 1-tetradecanoyl-sn-glycerol 3-phosphate + ACP  (cytosol)

60. 1-tetradecanoyl-sn-glycerol 3-phosphate O-acyltransferase (n-C14:0) (rxn08084_c), EC 2.3.1.51
   1-tetradecanoyl-sn-glycerol 3-phosphate + H+ + Myristoyl-ACP <-> 1,2-ditetradecanoyl-sn-glycerol 3-phosphate + ACP  (cytosol)

61. CDP-Diacylglycerol pyrophostatase (n-C14:0) (rxn08200_c), EC 3.6.1.26
   CDP-1,2-ditetradecanoylglycerol + H2O <-> 1,2-ditetradecanoyl-sn-glycerol 3-phosphate + CMP + H+  (cytosol)

62. diacylglycerol kinase (n-C14:0) (rxn08295_c), EC 2.7.1.107
   ATP + 1,2-Diacyl-sn-glycerol ditetradecanoyl <-> ADP + 1,2-ditetradecanoyl-sn-glycerol 3-phosphate  (cytosol)

63. Phosphatidylglycerol synthase (n-C16:0) (rxn09111_c), EC 2.7.8.5
   CDP-1,2-dihexadecanoylglycerol + Glycerol-3-phosphate <-> CMP + Phosphatidylglycerophosphate dihexadecanoyl  (cytosol)

64. Lipid composition (lipid_rxn)
   0.005 Phosphatidylglycerophosphate ditetradecanoyl + 0.005 Phosphatidylglycerophosphate dihexadecanoyl + 0.005 Phosphatidylglycerol dioctadecanoyl + 0.005 Diglucosyl-1,2 dimyristoylglycerol + 0.005 Monoglucosyl-1,2 dimyristoylglycerol + 0.005 Diglucosyl-1,2 dipalmitoylglycerol + 0.005 Monoglucosyl-1,2 dipalmitoylglycerol -> Lipid  (cytosol)

65. Phosphatidylglycerol synthase (n-C14:0) (rxn09109_c), EC 2.7.8.5
   Glycerol-3-phosphate + CDP-1,2-ditetradecanoylglycerol <-> CMP + Phosphatidylglycerophosphate ditetradecanoyl  (cytosol)

66. Lysophospholipase L1 (2-acylglycerophosphotidate, n-C18:0) (periplasm) (rxn08801_c), EC 3.1.1.5
   H2O + 1-octadecanoyl-sn-glycerol 3-phosphate <-> H+ + Glycerol-3-phosphate + ocdca  (cytosol)

67. Phospholipase A2 (phosphatidate, n-C18:0) (periplasm) (rxn09149_c), EC 3.1.1.4
   1,2-dioctadecanoyl-sn-glycerol 3-phosphate + H2O <-> ocdca + 1-octadecanoyl-sn-glycerol 3-phosphate + 2 H+  (cytosol)

68. CDP-Diacylglycerol pyrophostatase (n-C16:0) (rxn08202_c), EC 3.6.1.26
   CDP-1,2-dihexadecanoylglycerol + H2O <-> CMP + H+ + 1,2-dihexadecanoyl-sn-glycerol 3-phosphate  (cytosol)

69. Sodium Pump (rxn18910_c), EC 3.6.3.9, 7.2.2.l
   H2O [extracellular] + 2 K+ [extracellular] + ATP [cytosol] + 3 Na+ [extracellular] <-> 2 K+ [cytosol] + 3 Na+ [cytosol] + ADP [cytosol] + Phosphate [cytosol] + H+ [cytosol]

70. rxn41598_c, EC 1.18.6.2
   40 H2O + 40 ATP + N2 + 12 Reduced-ferredoxins <-> 40 ADP + 40 Phosphate + 2 NH3 + 26 H+ + 3 H2 + 12 Oxidized-ferredoxins  (cytosol)

71. nitrogenase (rxn10580_c)
   32 H2O + 32 ATP + N2 + 8 ferredoxin (reduced) 2[4Fe-4S] <-> 32 ADP + 32 Phosphate + 2 NH3 + 22 H+ + H2 + 8 ferredoxin (oxidized) 2[4Fe-4S]  (cytosol)

72. 1,2-Dihydroxy-1,2-dihydrophenylacetyl-CoA Hydratase/Isomerase/Ketothiolase complex (rxn12772_c)
   1,2-Dihydroxy-1,2-dihydrophenylacetyl-CoA + 2 H2O + CoA <-> Acetyl-CoA + H+ + (3S)-3-Hydroxyadipyl-CoA + H2  (cytosol)

73. acetyl-CoA:phosphinothricin N-acetyltransferase (rxn15875_c), EC 2.3.1.183
   L-2-Amino-4-(hydroxymethylphosphinyl)butanoate + Acetyl-CoA <-> N-Acetylphinothricin + CoA + H+  (cytosol)
   Genes: sxi:SXIM_43020

74. Acetyl-Coa Carboxylase (Biotin-Dependent) (rxn34705_c), EC 6.4.1.2
   Carboxybiotin-carboxyl-carrier protein + Acetyl-CoA <-> Malonyl-CoA + Holo-[carboxylase]  (cytosol)
   Genes: lsl:LSL_0460 or lsl:LSL_0459

75. B-Ketoacyl Synthetase (Palmitate, N-C16:0) (rxn05291_c)
   14 NADPH + Acetyl-CoA + 20 H+ + 7 Malonyl-CoA -> 6 H2O + 14 NADP + 8 CoA + 7 CO2 + Palmitate  (cytosol)

76. B-Ketoacyl Synthetase (Octadecanoate) (rxn10029_c)
   16 NADPH + Acetyl-CoA + 23 H+ + 8 Malonyl-CoA -> 7 H2O + 16 NADP + 9 CoA + 8 CO2 + ocdca  (cytosol)

77. biotin carboxylase (rxn34708_c), EC 6.3.4.14
   ATP + H2CO3 + Holo-[carboxylase] <-> ADP + Phosphate + H+ + Carboxybiotin-carboxyl-carrier protein  (cytosol)
   Genes: lsl:LSL_0458

78. Cofactor Pool (cofactor_rxn)
   0.005 Mg + 0.005 BIOT + 0.005 PAN + 0.005 Pyridoxol + 0.005 Folate + 0.005 Nicotinamide + 0.005 ABEE + 0.005 Riboflavin + 0.005 Thiamin + 0.005 Co2+ + 0.005 Mn2+ + 0.005 Na+ + 0.005 Ca2+ + 0.005 Fe2+ + 0.005 K+ + 0.005 Cl- + 0.005 Acetyl-CoA + 0.0005 CoA + 0.0005 FAD + 0.005 NAD + 0.005 NADH + 0.005 NADP + 0.005 NADPH + 0.005 ATP + 0.005 ADP + 0.5 Phosphate + 0.005 PPi + 0.005 GTP + 0.005 GDP -> Cofactor Pool  (cytosol)

79. Fatty acid oxidation (Dodecanoate, Lauric Acid, C12:0) (rxn30478_c)
   5 NADH + PPi + AMP + 6 Acetyl-CoA + 6 H+ + 5 FADH2 -> 5 H2O + ATP + 5 NAD + 6 CoA + 5 FAD + ddca  (cytosol)

80. Phenylacetyl-CoA oxygenase/reductase (rxn12776_c)
   O2 + Phenylacetyl-CoA + H2 <-> 1,2-Dihydroxy-1,2-dihydrophenylacetyl-CoA  (cytosol)

81. indolepyruvate ferredoxin oxidoreductase (phenylpyvurate) (rxn10562_c)
   2 ferredoxin (oxidized) 2[4Fe-4S] + CoA + Phenylpyruvate <-> 2 ferredoxin (reduced) 2[4Fe-4S] + CO2 + H+ + Phenylacetyl-CoA  (cytosol)

82. myristoyl-UDP-glucosyltransferase (monoglucosyl) (rxn10281_c)
   1,2-Diacyl-sn-glycerol ditetradecanoyl + UDP-glucose <-> UDP + Monoglucosyl-1,2 dimyristoylglycerol  (cytosol)

83. myristoyl-UDP-glucosyltransferase (diglucosyl) (rxn10272_c)
   UDP-glucose + Monoglucosyl-1,2 dimyristoylglycerol <-> UDP + Diglucosyl-1,2 dimyristoylglycerol  (cytosol)

84. mevalonate kinase (utp) (rxn09614_c)
   UTP + Mevalonic acid <-> UDP + H+ + 5-phosphomevalonate  (cytosol)

85. 4-Aminobenzoate Hydroxylase (rxn18920_c), EC 1.14.13.27
   ABEE + O2 + 2 H+ + NADH-P-OR-NOP <-> H2O + CO2 + p-Aminophenol + NAD(P)+  (cytosol)

86. Nitric Oxide,Nad(P)H:Oxygen Oxidoreductase (rxn20769_c), EC 1.14.12.17
   2 O2 + 2 NO + NADH-P-OR-NOP <-> H+ + 2 Nitrate + NAD(P)+  (cytosol)

87. DNA replication (dna_rxn)
   dATP + 0.5 dCTP + TTP + 0.5 dGTP + 4 ATP + H2O -> DNA replication + 4 ADP + 4 Phosphate + PPi  (cytosol)

88. alcohol dehydrogenase [NAD(P)+] (rxn35957_c), EC 1.1.1.71
   Fenchyl alcohol + NADP + H+ <-> NADPH + (R)-(+)-Citronellal  (cytosol)

89. Aldehyde Dehydrogenase [Nad(P)+] (rxn36480_c), EC 1.2.1.5
   (R)-(+)-Citronellal + H2O + NAD <-> NADH + Decanoate  (cytosol)

90. palmitoyl-UDP-glucosyltransferase (monoglucosyl) (rxn10280_c)
   UDP-glucose + 1,2-Diacyl-sn-glycerol dihexadecanoyl <-> UDP + Monoglucosyl-1,2 dipalmitoylglycerol  (cytosol)

91. palmitoyl-UDP-glucosyltransferase (diglucosyl) (rxn10271_c)
   Monoglucosyl-1,2 dipalmitoylglycerol + UDP-glucose <-> Diglucosyl-1,2 dipalmitoylglycerol + UDP  (cytosol)

92. Teichoic acid biosynthesis (teichoicacid_rxn)
   N-Acetyl-beta-D-mannosaminyl-1,4-N-acetyl-D- glucosaminyldiphosphoundecaprenol + CDPglycerol -> CMP + Teichoic acid  (cytosol)

93. Gram positive cell wall biosynthesis (GmPos_cellwall)
   0.05 Teichoic acid + 1.5 generic peptidoglycan (mass) -> Cell Wall polymer  (cytosol)

94. Peptidoglycan synthesis (peptidoglycan_rxn)
   Undecaprenyl-diphospho-N-acetylmuramoyl-(N-acetylglucosamine)-L-alanyl-gamma-D-glutamyl-L-lysyl-D-alanyl-D-alanine + Undecaprenyl-diphospho-N-acetylmuramoyl--N-acetylglucosamine-L-ala-D-glu-meso-2-6-diaminopimeloyl-D-ala-D-ala + 4 ATP + H2O -> generic peptidoglycan (mass) + Bactoprenyl diphosphate + 0.5 D-Alanine + 4 ADP + 4 Phosphate  (cytosol)

95. cardiolipin synthase (periplasmic, n-C18:0) (rxn08231_c)
   2 Phosphatidylglycerol dioctadecanoyl <-> cardiolipin tetraoctadecanoyl + Glycerol  (cytosol)

96. cardiolipin hydrolase (periplasm, n-C18:0) (rxn08224_c)
   cardiolipin tetraoctadecanoyl + H2O <-> 1,2-dioctadecanoyl-sn-glycerol 3-phosphate + Phosphatidylglycerol dioctadecanoyl  (cytosol)